One subsystem of TBhypo9906 (celawson87/reverseEcology), a genome-scale metabolic model of an organism or community that the file does not name: 10 reactions and 15 genes.
The model file names no subsystems; reactions are grouped by the subsystem or pathway that their identifiers have in BiGG, VMH, KEGG or MetaCyc, so a group may be only a fragment of its pathway.

1. (S)-3-Hydroxyisobutyryl-CoA hydro-lyase, EC 4.2.1.17
   H2O + Methacrylyl-CoA ⇌ (S)-3-Hydroxyisobutyryl-CoA  (cytosol)
   Genes: TBhypo9906_CDS_1731 or TBhypo9906_CDS_1021 or TBhypo9906_CDS_1001 or TBhypo9906_CDS_1670

2. (2S,3S)-3-hydroxy-2-methylbutanoyl-CoA:NAD+ oxidoreductase, EC 1.1.1.178, 1.1.1.35
   NAD + 2-methyl-3-hydroxy-butyryl-CoA ⇌ NADH + H+ + 2-Methylacetoacetyl-CoA  (cytosol)
   Genes: (TBhypo9906_CDS_1591 or TBhypo9906_CDS_953) and TBhypo9906_CDS_1591

3. Propanoyl-CoA:acetyl-CoA C-acyltransferase, EC 2.3.1.16, 2.3.1.9
   Acetyl-CoA + Propionyl-CoA ⇌ CoA + 2-Methylacetoacetyl-CoA  (cytosol)
   Genes: TBhypo9906_CDS_1118 or TBhypo9906_CDS_1254 or TBhypo9906_CDS_1212 or TBhypo9906_CDS_1383

4. 3-methylbutanoyl-CoA:enzyme N6-(dihydrolipoyl)lysine, EC 2.3.1.168
   Dihydrolipoamide + Isovaleryl-CoA ⇌ CoA + S-(3-Methylbutanoyl)-dihydrolipoamide-E  (cytosol)
   Genes: TBhypo9906_CDS_1640 or TBhypo9906_CDS_885

5. 2 Methyl 3 oxopropanoyl CoA CoA carbonylmutase, EC 5.4.99.2
   L-methylmalonyl-CoA ⇌ Succinyl-CoA  (cytosol)
   Genes: TBhypo9906_CDS_1225

6. L-Alanine:3-oxopropanoate aminotransferase, EC 2.6.1.18
   L-Alanine + 3-Oxo-2-methylpropanoate ⇌ Pyruvate + L-3-Amino-isobutyrate  (cytosol)
   Genes: TBhypo9906_CDS_1230

7. (S)-2-methylbutanoyl-CoA:enzyme N6-(dihydrolipoyl)lysine, EC 2.3.1.168
   Dihydrolipoamide + 2-Methylbutyryl-CoA ⇌ CoA + S-(2-Methylbutanoyl)-dihydrolipoamide-E  (cytosol)
   Genes: TBhypo9906_CDS_1640 or TBhypo9906_CDS_885

8. (2S,3S)-3-Hydroxy-2-methylbutanoyl-CoA hydro-liase, EC 4.2.1.17
   2-methyl-3-hydroxy-butyryl-CoA ⇌ H2O + Tiglyl-CoA  (cytosol)
   Genes: (TBhypo9906_CDS_1731 or TBhypo9906_CDS_1021 or TBhypo9906_CDS_1001 or TBhypo9906_CDS_1670) or TBhypo9906_CDS_1591

9. 2-methylpropanoyl-CoA:enzyme N6-(dihydrolipoyl)lysine, EC 2.3.1.168
   Dihydrolipoamide + Isobutyryl-CoA ⇌ CoA + S-(2-Methylpropionyl)-dihydrolipoamide  (cytosol)
   Genes: TBhypo9906_CDS_1640 or TBhypo9906_CDS_885

10. 2 Methyl 3 oxopropanoyl CoA 2 epimerase, EC 5.1.99.1
   L-methylmalonyl-CoA ⇌ D-methylmalonyl-CoA  (cytosol)
   Genes: TBhypo9906_CDS_1587

Genes: TBhypo9906_CDS_1731, TBhypo9906_CDS_1021, TBhypo9906_CDS_1001, TBhypo9906_CDS_1670, TBhypo9906_CDS_1591, TBhypo9906_CDS_953, TBhypo9906_CDS_1640, TBhypo9906_CDS_885, TBhypo9906_CDS_1118, TBhypo9906_CDS_1254, TBhypo9906_CDS_1212, TBhypo9906_CDS_1383, TBhypo9906_CDS_1225, TBhypo9906_CDS_1230, TBhypo9906_CDS_1587

Subsystem: Valine, leucine and isoleucine degradation